A KEGG organism pathway
Organism: Heyndrickxia coagulans DSM 1 = ATCC 7050 (Prokaryotes > Bacteria > Bacilli > Heyndrickxia)
Derived from the reference map by orthology, which does not show that the pathway is active here.

Reactions
- 2-Hydroxymuconate <=> gamma-Oxalocrotonate (R03966, EC 5.3.2.6). Catalysed by 4-oxalocrotonate tautomerase: BF29_2104.
- Acetaldehyde => Acetyl-CoA. Acetaldehyde + CoA + NAD+ <=> Acetyl-CoA + NADH + H+ (R00228, EC 1.2.1.10). Catalysed by acetaldehyde dehydrogenase / alcohol dehydrogenase: BF29_3073.
- 2-Hydroxy-5-methyl-cis,cis-muconate <=> 2-Oxo-5-methyl-cis-muconate (R05389, EC 5.3.2.6). Catalysed by 4-oxalocrotonate tautomerase: BF29_2104.
- 1-Hydroxymethylnaphthalene => 1-Naphthaldehyde. 1-Hydroxymethylnaphthalene + NAD+ <=> 1-Naphthaldehyde + NADH + H+ (R06917, EC 1.1.1.1). Catalysed by S-(hydroxymethyl)glutathione dehydrogenase / alcohol dehydrogenase: BF29_2872; acetaldehyde dehydrogenase / alcohol dehydrogenase: BF29_3073; alcohol dehydrogenase, propanol-preferring: BF29_1788.
- (2-Naphthyl)methanol => 2-Naphthaldehyde. (2-Naphthyl)methanol + NAD+ <=> 2-Naphthaldehyde + NADH + H+ (R06927, EC 1.1.1.1). Catalysed by S-(hydroxymethyl)glutathione dehydrogenase / alcohol dehydrogenase: BF29_2872; acetaldehyde dehydrogenase / alcohol dehydrogenase: BF29_3073; alcohol dehydrogenase, propanol-preferring: BF29_1788.

This pathway is Degradation of aromatic compounds - Heyndrickxia coagulans DSM 1 = ATCC 7050.
KEGG pathway bcoa01220
Class: Pathway map
